AGORA 1.03 Bacteroides pectinophilus ATCC 43243: Vitamin B2 metabolism
Organism: Bacteroides pectinophilus ATCC 43243
3 reactions and 4 genes.

- ATP + GTP => AMP + Guanosine 3-diphosphate 5-triphosphate + H+ in the cytosol. GTP diphosphokinase (EC 2.7.6.5), encoded by 483218.5.peg.1784 or 483218.5.peg.2076 or 483218.5.peg.57.
- ATP + Riboflavin => ADP + FMN + H+ in the cytosol. Riboflavin Kinase (EC 2.7.1.26), encoded by 483218.5.peg.1213.
- ATP + FMN + H+ => FAD + Diphosphate in the cytosol. FMN Adenylyltransferase (EC 2.7.7.2), encoded by 483218.5.peg.1213.